AGORA2 Aeromonas dhakensis SSU: Cholesterol metabolism
Organism: Aeromonas dhakensis SSU
5 reactions and 7 genes.

- Dimethylallyl diphosphate + Isopentenyl diphosphate → Geranyl diphosphate + Diphosphate in the cytosol. Dimethylallyltranstransferase (EC 2.5.1.1), encoded by unknown gene and (HMPREF1171_RS00765 or WP_005298111.1) and unknown gene and (WP_005304213.1 or HMPREF1171_RS13070).
- Geranyl diphosphate + Isopentenyl diphosphate → Farnesyl diphosphate + Diphosphate in the cytosol. Geranyltranstransferase (EC 2.5.1.10), encoded by ((HMPREF1171_RS00765 or WP_005298111.1) and (HMPREF1171_RS13070 or WP_005304213.1) and unknown genes or (HMPREF1171_RS00765 or WP_005298111.1).
- Farnesyl diphosphate + Isopentenyl diphosphate → 2-trans,6-trans,10-trans-geranylgeranyl diphosphate(3-) + Diphosphate in the cytosol. Farnesyltranstransferase (EC 2.5.1.29), encoded by WP_005304213.1 or HMPREF1171_RS13070.
- Farnesyl diphosphate + Isopentenyl diphosphate → Diphosphate + trans,trans,cis-Geranylgeranyl diphosphate in the cytosol. Farnesyltranstransferase (Trans, Trans, Cis-Geranylgeranyl Diphosphate-Generating) (EC 2.5.1.-), encoded by HMPREF1171_RS11760.
- H+ + NADH + O2 + squalene → (S)-2,3-epoxysqualene + H2O + NAD+ in the cytosol. Squalene epoxidase (nad[c]), encoded by WP_005308339.1 or WP_005298860.1.